GCF_001421705 (apachecolab/GEM-Generation-Pipeline): Fatty acid activation
Organism: an organism or community that the file does not name
7 reactions and 2 genes.
The model file names no subsystems; reactions are grouped by the subsystem or pathway that their identifiers have in BiGG, VMH, KEGG or MetaCyc, so a group may be only a fragment of its pathway.

reaction | equation | compartment | EC | gene rule | PMID
Fatty acid  CoA ligase  hexadecanoate | ATP + CoA + Hexadecanoate (n-C16:0) → AMP + Palmitoyl-CoA (n-C16:0CoA) + Diphosphate | cytosol | 6.2.1.3 | WP_055838962.1 or WP_055843256.1 | -
Fatty acid  CoA ligase  hexadecenoate | ATP + CoA + Hexadecenoate (n-C16:1) → AMP + Hexadecenoyl-CoA (n-C16:1CoA) + Diphosphate | cytosol | - | WP_055838962.1 or WP_055843256.1 | -
Fatty acid  CoA ligase  octadecanoate | ATP + CoA + Octadecanoate (n-C18:0) → AMP + Diphosphate + Stearoyl-CoA (n-C18:0CoA) | cytosol | 6.2.1.3 | WP_055843256.1 | -
Fatty acid  CoA ligase  octadecenoate | ATP + CoA + Octadecenoate (n-C18:1) → AMP + Octadecenoyl-CoA (n-C18:1CoA) + Diphosphate | cytosol | - | WP_055838962.1 or WP_055843256.1 | -
Fatty-acid--CoA ligase | ATP + CoA + Vaccenic acid → AMP + Diphosphate + Vaccenyl coenzyme A | cytosol | - | WP_055843256.1 | -
Linoleic acid:CoA ligase (AMP-forming) | ATP + CoA + Linoleic acid (all cis C18:2) n-6 → AMP + Linoleic coenzyme A + Diphosphate | cytosol | 6.2.1.3 | WP_055843256.1 | -
Fatty-acid--CoA ligase (octanoate) | ATP + CoA + Octanoate (n-C8:0) → AMP + Octanoyl-CoA (n-C8:0CoA) + Diphosphate | cytosol | 6.2.1.3 | WP_055843256.1 | -